Pathway: Metabolic pathways - Bacillus thuringiensis serovar kurstaki YBT-1520 (part 1 of 6)
KEGG pathway bthr01100
Organism: Bacillus thuringiensis serovar kurstaki YBT-1520 (Prokaryotes > Bacteria > Bacilli > Bacillus)
Genes are placed on KEGG's reference pathway by orthology. The organism may not use every step.
Only part of this genome's gene assignments is listed here.
Class: Pathway map

[Fatty acid biosynthesis, elongation (module M00083, complete in this genome)]
1. Acetyl-[acyl-carrier protein] + Malonyl-[acyl-carrier protein] <=> Acetoacetyl-[acp]. Acetyl-[acyl-carrier protein] + Malonyl-[acyl-carrier protein] <=> Acetoacetyl-[acp] + CO2 + Acyl-carrier protein (R04355, EC 2.3.1.179). Catalysed by 3-oxoacyl-[acyl-carrier-protein] synthase II: YBT1520_05495.
2. Acetoacetyl-[acp] <=> (3R)-3-Hydroxybutanoyl-[acyl-carrier protein]. (3R)-3-Hydroxybutanoyl-[acyl-carrier protein] + NADP+ <=> Acetoacetyl-[acp] + NADPH + H+ (R04533, EC 1.1.1.100). Catalysed by 3-oxoacyl-[acyl-carrier protein] reductase: fabG (YBT1520_20115), fabG (YBT1520_20460).
3. (3R)-3-Hydroxybutanoyl-[acyl-carrier protein] <=> But-2-enoyl-[acyl-carrier protein]. (3R)-3-Hydroxybutanoyl-[acyl-carrier protein] <=> But-2-enoyl-[acyl-carrier protein] + H2O (R04428, EC 4.2.1.59). Catalysed by 3-hydroxyacyl-[acyl-carrier-protein] dehydratase: fabZ (YBT1520_28125).
4. But-2-enoyl-[acyl-carrier protein] <=> Butyryl-[acp]. Reaction R04429 or R04430.
5. Butyryl-[acp] + Malonyl-[acyl-carrier protein] <=> 3-Oxohexanoyl-[acp]. Butyryl-[acp] + Malonyl-[acyl-carrier protein] <=> 3-Oxohexanoyl-[acp] + CO2 + Acyl-carrier protein (R04952, EC 2.3.1.179). Catalysed by 3-oxoacyl-[acyl-carrier-protein] synthase II: YBT1520_05495.
6. 3-Oxohexanoyl-[acp] <=> (3R)-3-Hydroxyhexanoyl-[acyl-carrier protein]. (3R)-3-Hydroxyhexanoyl-[acyl-carrier protein] + NADP+ <=> 3-Oxohexanoyl-[acp] + NADPH + H+ (R04953, EC 1.1.1.100). Catalysed by 3-oxoacyl-[acyl-carrier protein] reductase: fabG.
7. (3R)-3-Hydroxyhexanoyl-[acyl-carrier protein] <=> trans-Hex-2-enoyl-[acp]. (3R)-3-Hydroxyhexanoyl-[acyl-carrier protein] <=> trans-Hex-2-enoyl-[acp] + H2O (R04954, EC 4.2.1.59). Catalysed by 3-hydroxyacyl-[acyl-carrier-protein] dehydratase: fabZ.
8. trans-Hex-2-enoyl-[acp] <=> Hexanoyl-[acp]. Reaction R04955 or R04956.
9. Hexanoyl-[acp] + Malonyl-[acyl-carrier protein] <=> 3-Oxooctanoyl-[acp]. Hexanoyl-[acp] + Malonyl-[acyl-carrier protein] <=> 3-Oxooctanoyl-[acp] + CO2 + Acyl-carrier protein (R04957, EC 2.3.1.179). Catalysed by 3-oxoacyl-[acyl-carrier-protein] synthase II: YBT1520_05495.
10. 3-Oxooctanoyl-[acp] <=> (3R)-3-Hydroxyoctanoyl-[acyl-carrier protein]. (3R)-3-Hydroxyoctanoyl-[acyl-carrier protein] + NADP+ <=> 3-Oxooctanoyl-[acp] + NADPH + H+ (R04536, EC 1.1.1.100). Catalysed by 3-oxoacyl-[acyl-carrier protein] reductase: fabG.
11. (3R)-3-Hydroxyoctanoyl-[acyl-carrier protein] <=> trans-Oct-2-enoyl-[acp]. (3R)-3-Hydroxyoctanoyl-[acyl-carrier protein] <=> trans-Oct-2-enoyl-[acp] + H2O (R04537, EC 4.2.1.59). Catalysed by 3-hydroxyacyl-[acyl-carrier-protein] dehydratase: fabZ.
12. trans-Oct-2-enoyl-[acp] <=> Octanoyl-[acp]. Reaction R04958 or R04959.
13. Octanoyl-[acp] + Malonyl-[acyl-carrier protein] <=> 3-Oxodecanoyl-[acp]. Octanoyl-[acp] + Malonyl-[acyl-carrier protein] <=> 3-Oxodecanoyl-[acp] + CO2 + Acyl-carrier protein (R04960, EC 2.3.1.179). Catalysed by 3-oxoacyl-[acyl-carrier-protein] synthase II: YBT1520_05495.
14. 3-Oxodecanoyl-[acp] <=> (3R)-3-Hydroxydecanoyl-[acyl-carrier protein]. (3R)-3-Hydroxydecanoyl-[acyl-carrier protein] + NADP+ <=> 3-Oxodecanoyl-[acp] + NADPH (R04534, EC 1.1.1.100). Catalysed by 3-oxoacyl-[acyl-carrier protein] reductase: fabG.
15. (3R)-3-Hydroxydecanoyl-[acyl-carrier protein] <=> trans-Dec-2-enoyl-[acp]. (3R)-3-Hydroxydecanoyl-[acyl-carrier protein] <=> trans-Dec-2-enoyl-[acp] + H2O (R04535, EC 4.2.1.59). Catalysed by 3-hydroxyacyl-[acyl-carrier-protein] dehydratase: fabZ.
16. trans-Dec-2-enoyl-[acp] <=> Decanoyl-[acp]. Reaction R04961 or R04962.
17. Decanoyl-[acp] + Malonyl-[acyl-carrier protein] <=> 3-Oxododecanoyl-[acp]. Decanoyl-[acp] + Malonyl-[acyl-carrier protein] <=> 3-Oxododecanoyl-[acp] + CO2 + Acyl-carrier protein (R04963, EC 2.3.1.179). Catalysed by 3-oxoacyl-[acyl-carrier-protein] synthase II: YBT1520_05495.
18. 3-Oxododecanoyl-[acp] <=> (3R)-3-Hydroxydodecanoyl-[acyl-carrier protein]. (3R)-3-Hydroxydodecanoyl-[acyl-carrier protein] + NADP+ <=> 3-Oxododecanoyl-[acp] + NADPH + H+ (R04964, EC 1.1.1.100). Catalysed by 3-oxoacyl-[acyl-carrier protein] reductase: fabG.
19. (3R)-3-Hydroxydodecanoyl-[acyl-carrier protein] <=> trans-Dodec-2-enoyl-[acp]. (3R)-3-Hydroxydodecanoyl-[acyl-carrier protein] <=> trans-Dodec-2-enoyl-[acp] + H2O (R04965, EC 4.2.1.59). Catalysed by 3-hydroxyacyl-[acyl-carrier-protein] dehydratase: fabZ.
20. trans-Dodec-2-enoyl-[acp] <=> Dodecanoyl-[acyl-carrier protein]. Reaction R04724 or R04725.
21. Dodecanoyl-[acyl-carrier protein] + Malonyl-[acyl-carrier protein] <=> 3-Oxotetradecanoyl-[acp]. Dodecanoyl-[acyl-carrier protein] + Malonyl-[acyl-carrier protein] <=> 3-Oxotetradecanoyl-[acp] + CO2 + Acyl-carrier protein (R04726, EC 2.3.1.179). Catalysed by 3-oxoacyl-[acyl-carrier-protein] synthase II: YBT1520_05495.
22. 3-Oxotetradecanoyl-[acp] <=> (3R)-3-Hydroxytetradecanoyl-[acyl-carrier protein]. (3R)-3-Hydroxytetradecanoyl-[acyl-carrier protein] + NADP+ <=> 3-Oxotetradecanoyl-[acp] + NADPH + H+ (R04566, EC 1.1.1.100). Catalysed by 3-oxoacyl-[acyl-carrier protein] reductase: fabG.
23. (3R)-3-Hydroxytetradecanoyl-[acyl-carrier protein] <=> trans-Tetradec-2-enoyl-[acp]. (3R)-3-Hydroxytetradecanoyl-[acyl-carrier protein] <=> trans-Tetradec-2-enoyl-[acp] + H2O (R04568, EC 4.2.1.59). Catalysed by 3-hydroxyacyl-[acyl-carrier-protein] dehydratase: fabZ.
24. trans-Tetradec-2-enoyl-[acp] <=> Tetradecanoyl-[acp]. Reaction R04966 or R04967.
25. Tetradecanoyl-[acp] + Malonyl-[acyl-carrier protein] <=> 3-Oxohexadecanoyl-[acp]. Tetradecanoyl-[acp] + Malonyl-[acyl-carrier protein] <=> 3-Oxohexadecanoyl-[acp] + CO2 + Acyl-carrier protein (R04968, EC 2.3.1.179). Catalysed by 3-oxoacyl-[acyl-carrier-protein] synthase II: YBT1520_05495.
26. 3-Oxohexadecanoyl-[acp] <=> (3R)-3-Hydroxypalmitoyl-[acyl-carrier protein]. (3R)-3-Hydroxypalmitoyl-[acyl-carrier protein] + NADP+ <=> 3-Oxohexadecanoyl-[acp] + NADPH + H+ (R04543, EC 1.1.1.100). Catalysed by 3-oxoacyl-[acyl-carrier protein] reductase: fabG.
27. (3R)-3-Hydroxypalmitoyl-[acyl-carrier protein] <=> trans-Hexadec-2-enoyl-[acp]. (3R)-3-Hydroxypalmitoyl-[acyl-carrier protein] <=> trans-Hexadec-2-enoyl-[acp] + H2O (R04544, EC 4.2.1.59). Catalysed by 3-hydroxyacyl-[acyl-carrier-protein] dehydratase: fabZ.
28. trans-Hexadec-2-enoyl-[acp] <=> Hexadecanoyl-[acp]. Reaction R04969 or R04970.

[Citrate cycle (TCA cycle, Krebs cycle) (module M00009, complete in this genome)]
1. Acetyl-CoA + Oxaloacetate <=> Citrate. Citrate + CoA <=> Acetyl-CoA + H2O + Oxaloacetate (R00351, EC 2.3.3.1, 2.3.3.5). Catalysed by citrate synthase: YBT1520_12600; 2-methylcitrate synthase: YBT1520_24270.
2. Citrate <=> Isocitrate. Citrate <=> cis-Aconitate + H2O (R01325, EC 4.2.1.3). Catalysed by aconitate hydratase A / 2-methylisocitrate dehydratase: YBT1520_19220. Then: Isocitrate <=> cis-Aconitate + H2O (R01900, EC 4.2.1.3). Catalysed by aconitate hydratase A / 2-methylisocitrate dehydratase: YBT1520_19220. Alternatively: Citrate <=> Isocitrate (R01324, EC 4.2.1.3). Catalysed by aconitate hydratase A / 2-methylisocitrate dehydratase: YBT1520_19220.
3. Isocitrate <=> 2-Oxoglutarate. Isocitrate + NADP+ <=> Oxalosuccinate + NADPH + H+ (R01899, EC 1.1.1.42). Catalysed by isocitrate dehydrogenase: YBT1520_24265. Then: Oxalosuccinate <=> 2-Oxoglutarate + CO2 (R00268, EC 1.1.1.42). Catalysed by isocitrate dehydrogenase: YBT1520_24265. Alternatively: Isocitrate + NADP+ <=> 2-Oxoglutarate + CO2 + NADPH + H+ (R00267, EC 1.1.1.42). Catalysed by isocitrate dehydrogenase: YBT1520_24265.
4. 2-Oxoglutarate + Enzyme N6-(lipoyl)lysine => [Dihydrolipoyllysine-residue succinyltransferase] S-succinyldihydrolipoyllysine. 2-Oxoglutarate + Thiamin diphosphate <=> 3-Carboxy-1-hydroxypropyl-ThPP + CO2 (R00621, EC 1.2.4.2). Catalysed by 2-oxoglutarate dehydrogenase E1 component: sucA (YBT1520_07400). Then: 3-Carboxy-1-hydroxypropyl-ThPP + Enzyme N6-(lipoyl)lysine <=> [Dihydrolipoyllysine-residue succinyltransferase] S-succinyldihydrolipoyllysine + Thiamin diphosphate (R03316, EC 1.2.4.2). Catalysed by 2-oxoglutarate dehydrogenase E1 component: sucA. Alternatively: 2-Oxoglutarate + Enzyme N6-(lipoyl)lysine <=> [Dihydrolipoyllysine-residue succinyltransferase] S-succinyldihydrolipoyllysine + CO2 (R01700, EC 1.2.4.2). Catalysed by 2-oxoglutarate dehydrogenase E1 component: sucA.
5. [Dihydrolipoyllysine-residue succinyltransferase] S-succinyldihydrolipoyllysine => Succinyl-CoA + Enzyme N6-(dihydrolipoyl)lysine. Succinyl-CoA + Enzyme N6-(dihydrolipoyl)lysine <=> CoA + [Dihydrolipoyllysine-residue succinyltransferase] S-succinyldihydrolipoyllysine (R02570, EC 2.3.1.61). Catalysed by 2-oxoglutarate dehydrogenase E2 component (dihydrolipoamide succinyltransferase): YBT1520_07395.
6. Enzyme N6-(dihydrolipoyl)lysine <=> Enzyme N6-(lipoyl)lysine. Enzyme N6-(dihydrolipoyl)lysine + NAD+ <=> Enzyme N6-(lipoyl)lysine + NADH + H+ (R07618, EC 1.8.1.4). Catalysed by dihydrolipoyl dehydrogenase: acoL (YBT1520_15880), YBT1520_21080, YBT1520_22140.
  Alternative to steps 4-5: 2-Oxoglutarate <=> Succinyl-CoA. 2 Reduced ferredoxin + Succinyl-CoA + CO2 + 2 H+ <=> 2 Oxidized ferredoxin + 2-Oxoglutarate + CoA (R01197, EC 1.2.7.11, 1.2.7.3). Catalysed by 2-oxoglutarate/2-oxoacid ferredoxin oxidoreductase subunit alpha: YBT1520_20060; 2-oxoglutarate/2-oxoacid ferredoxin oxidoreductase subunit beta: YBT1520_20055.
7. Succinyl-CoA <=> Succinate. ATP + Succinate + CoA <=> ADP + Orthophosphate + Succinyl-CoA (R00405, EC 6.2.1.5). Catalysed by succinyl-CoA synthetase alpha subunit: YBT1520_20370; succinyl-CoA synthetase beta subunit: sucC (YBT1520_20375). Alternatively: Succinyl-CoA + Acetate <=> Acetyl-CoA + Succinate (R10343, EC 2.8.3.18). Catalysed by succinyl-CoA:acetate CoA-transferase: YBT1520_10150.
8. Succinate <=> Fumarate. Quinone + Succinate <=> Hydroquinone + Fumarate (R02164, EC 1.3.5.1). Catalysed by succinate dehydrogenase flavoprotein subunit: sdhA (YBT1520_23860); succinate dehydrogenase iron-sulfur subunit: sdhB (YBT1520_23855); succinate dehydrogenase cytochrome b subunit: YBT1520_23865.
9. Fumarate <=> (S)-Malate. (S)-Malate <=> Fumarate + H2O (R01082, EC 4.2.1.2). Catalysed by fumarate hydratase, class I: YBT1520_02730; fumarate hydratase, class II: fumC (YBT1520_09735).
10. (S)-Malate <=> Oxaloacetate. (S)-Malate + NAD+ <=> Oxaloacetate + NADH + H+ (R00342, EC 1.1.1.37). Catalysed by malate dehydrogenase: YBT1520_24260. Alternatively: (S)-Malate + Quinone <=> Oxaloacetate + Hydroquinone (R00361, EC 1.1.5.4). Catalysed by malate dehydrogenase (quinone): YBT1520_14825.

[Tetrahydrofolate biosynthesis, GTP => THF (module M00126, complete in this genome)]
1. GTP <=> Formamidopyrimidine nucleoside triphosphate. GTP + H2O <=> Formamidopyrimidine nucleoside triphosphate (R00428, EC 3.5.4.16). Catalysed by GTP cyclohydrolase IA: folE (YBT1520_08660).
2. Formamidopyrimidine nucleoside triphosphate <=> 2,5-Diaminopyrimidine nucleoside triphosphate. Formamidopyrimidine nucleoside triphosphate + H2O <=> 2,5-Diaminopyrimidine nucleoside triphosphate + Formate (R05046, EC 3.5.4.16). Catalysed by GTP cyclohydrolase IA: folE.
3. 2,5-Diaminopyrimidine nucleoside triphosphate <=> 2,5-Diamino-6-(5'-triphosphoryl-3',4'-trihydroxy-2'-oxopentyl)-amino-4-oxopyrimidine (R05048, EC 3.5.4.16). Catalysed by GTP cyclohydrolase IA: folE.
4. 2,5-Diamino-6-(5'-triphosphoryl-3',4'-trihydroxy-2'-oxopentyl)-amino-4-oxopyrimidine <=> 7,8-Dihydroneopterin 3'-triphosphate. 7,8-Dihydroneopterin 3'-triphosphate + H2O <=> 2,5-Diamino-6-(5'-triphosphoryl-3',4'-trihydroxy-2'-oxopentyl)-amino-4-oxopyrimidine (R04639, EC 3.5.4.16). Catalysed by GTP cyclohydrolase IA: folE.
5. 7,8-Dihydroneopterin 3'-triphosphate <=> Dihydroneopterin phosphate. Reaction R04638.
6. Dihydroneopterin phosphate <=> 7,8-Dihydroneopterin. Reaction R04621.
  Alternative to steps 5-6: 7,8-Dihydroneopterin 3'-triphosphate <=> 7,8-Dihydroneopterin. 7,8-Dihydroneopterin 3'-triphosphate + 3 H2O <=> 7,8-Dihydroneopterin + 3 Orthophosphate (R04620, EC 3.1.3.1). Catalysed by alkaline phosphatase: YBT1520_14675, YBT1520_23075.
7. 7,8-Dihydroneopterin <=> 6-(Hydroxymethyl)-7,8-dihydropterin. 7,8-Dihydroneopterin <=> Glycolaldehyde + 6-(Hydroxymethyl)-7,8-dihydropterin (R03504, EC 4.1.2.25). Catalysed by 7,8-dihydroneopterin aldolase/epimerase/oxygenase: YBT1520_00340.
8. 6-(Hydroxymethyl)-7,8-dihydropterin <=> 6-Hydroxymethyl-7,8-dihydropterin diphosphate. ATP + 6-(Hydroxymethyl)-7,8-dihydropterin <=> AMP + 6-Hydroxymethyl-7,8-dihydropterin diphosphate (R03503, EC 2.7.6.3). Catalysed by 2-amino-4-hydroxy-6-hydroxymethyldihydropteridine diphosphokinase: YBT1520_00345.
9. From the product of step 7: 6-(Hydroxymethyl)-7,8-dihydropterin <=> Dihydropteroate. 6-(Hydroxymethyl)-7,8-dihydropterin + 4-Aminobenzoate <=> Dihydropteroate + H2O (R03066, EC 2.5.1.15). Catalysed by dihydropteroate synthase: YBT1520_00335.
10. From the product of step 8: 6-Hydroxymethyl-7,8-dihydropterin diphosphate <=> Dihydropteroate. 6-Hydroxymethyl-7,8-dihydropterin diphosphate + 4-Aminobenzoate <=> Diphosphate + Dihydropteroate (R03067, EC 2.5.1.15). Catalysed by dihydropteroate synthase: YBT1520_00335.
11. Dihydropteroate <=> Dihydrofolate. ATP + Dihydropteroate + L-Glutamate <=> ADP + Orthophosphate + Dihydrofolate (R02237, EC 6.3.2.12, 6.3.2.17). Catalysed by dihydrofolate synthase / folylpolyglutamate synthase: YBT1520_23635.
12. Dihydrofolate <=> Tetrahydrofolate. Tetrahydrofolate + NAD+ <=> Dihydrofolate + NADH + H+ (R00936, EC 1.5.1.3). Catalysed by dihydrofolate reductase: YBT1520_12110. Alternatively: Tetrahydrofolate + NADP+ <=> Dihydrofolate + NADPH + H+ (R00939, EC 1.5.1.3). Catalysed by dihydrofolate reductase: YBT1520_12110.

[Glycolysis (Embden-Meyerhof pathway), glucose => pyruvate (module M00001, complete in this genome)]
1. alpha-D-Glucose <=> alpha-D-Glucose 6-phosphate. ATP + alpha-D-Glucose <=> ADP + alpha-D-Glucose 6-phosphate (R01786, EC 2.7.1.2). Catalysed by glucokinase: YBT1520_22660.
2. alpha-D-Glucose 6-phosphate <=> D-Fructose 6-phosphate (R13199, EC 5.3.1.9). Catalysed by glucose-6-phosphate isomerase: pgi (YBT1520_25740).
3. D-Fructose 6-phosphate <=> D-Fructose 1,6-bisphosphate. ATP + D-Fructose 6-phosphate <=> ADP + D-Fructose 1,6-bisphosphate (R00756, EC 2.7.1.11). Catalysed by 6-phosphofructokinase 1: YBT1520_24295.
4. D-Fructose 1,6-bisphosphate <=> Glycerone phosphate + D-Glyceraldehyde 3-phosphate (R01068, EC 4.1.2.13). Catalysed by fructose-bisphosphate aldolase, class II: YBT1520_28445.
5. Glycerone phosphate <=> D-Glyceraldehyde 3-phosphate. D-Glyceraldehyde 3-phosphate <=> Glycerone phosphate (R01015, EC 5.3.1.1). Catalysed by triosephosphate isomerase (TIM): tpiA (YBT1520_27125).
6. D-Glyceraldehyde 3-phosphate <=> 3-Phospho-D-glyceroyl phosphate. D-Glyceraldehyde 3-phosphate + Orthophosphate + NAD+ <=> 3-Phospho-D-glyceroyl phosphate + NADH + H+ (R01061, EC 1.2.1.12). Catalysed by glyceraldehyde 3-phosphate dehydrogenase (phosphorylating): YBT1520_27135.
7. 3-Phospho-D-glyceroyl phosphate <=> 3-Phospho-D-glycerate. ATP + 3-Phospho-D-glycerate <=> ADP + 3-Phospho-D-glyceroyl phosphate (R01512, EC 2.7.2.3). Catalysed by phosphoglycerate kinase: pgk (YBT1520_27130).
8. 3-Phospho-D-glycerate <=> 2-Phospho-D-glycerate. 2-Phospho-D-glycerate <=> 3-Phospho-D-glycerate (R01518, EC 5.4.2.11, 5.4.2.12). Catalysed by 2,3-bisphosphoglycerate-dependent phosphoglycerate mutase: YBT1520_09615, YBT1520_11170, gpmA (YBT1520_13240), YBT1520_19920, YBT1520_26450; 2,3-bisphosphoglycerate-independent phosphoglycerate mutase: YBT1520_27120.
9. 2-Phospho-D-glycerate <=> Phosphoenolpyruvate. 2-Phospho-D-glycerate <=> Phosphoenolpyruvate + H2O (R00658, EC 4.2.1.11). Catalysed by enolase 1/2/3: eno (YBT1520_27115).
10. Phosphoenolpyruvate <=> Pyruvate. ATP + Pyruvate <=> ADP + Phosphoenolpyruvate (R00200, EC 2.7.1.40). Catalysed by pyruvate kinase: YBT1520_17650, YBT1520_24290.

[Menaquinone biosynthesis, chorismate (+ polyprenyl-PP) => menaquinol (module M00116, complete in this genome)]
1. Chorismate <=> Isochorismate (R01717, EC 5.4.4.2). Catalysed by isochorismate synthase: YBT1520_12690; menaquinone-specific isochorismate synthase: YBT1520_25640.
2. Isochorismate <=> 2-Succinyl-5-enolpyruvyl-6-hydroxy-3-cyclohexene-1-carboxylate. Isochorismate + 2-Oxoglutarate <=> 2-Succinyl-5-enolpyruvyl-6-hydroxy-3-cyclohexene-1-carboxylate + CO2 (R08165, EC 2.2.1.9). Catalysed by 2-succinyl-5-enolpyruvyl-6-hydroxy-3-cyclohexene-1-carboxylate synthase: YBT1520_25635.
3. 2-Succinyl-5-enolpyruvyl-6-hydroxy-3-cyclohexene-1-carboxylate <=> (1R,6R)-6-Hydroxy-2-succinylcyclohexa-2,4-diene-1-carboxylate. 2-Succinyl-5-enolpyruvyl-6-hydroxy-3-cyclohexene-1-carboxylate <=> (1R,6R)-6-Hydroxy-2-succinylcyclohexa-2,4-diene-1-carboxylate + Pyruvate (R08166, EC 4.2.99.20). Catalysed by 2-succinyl-6-hydroxy-2,4-cyclohexadiene-1-carboxylate synthase: YBT1520_25625.
4. (1R,6R)-6-Hydroxy-2-succinylcyclohexa-2,4-diene-1-carboxylate <=> 2-Succinylbenzoate. 2-Succinylbenzoate + H2O <=> (1R,6R)-6-Hydroxy-2-succinylcyclohexa-2,4-diene-1-carboxylate (R04031, EC 4.2.1.113). Catalysed by o-succinylbenzoate synthase: YBT1520_25590.
5. 2-Succinylbenzoate <=> 2-Succinylbenzoyl-CoA. ATP + 2-Succinylbenzoate + CoA <=> AMP + Diphosphate + 2-Succinylbenzoyl-CoA (R04030, EC 6.2.1.26). Catalysed by o-succinylbenzoate---CoA ligase: YBT1520_25615.
6. 2-Succinylbenzoyl-CoA <=> 1,4-Dihydroxy-2-naphthoyl-CoA. 2-Succinylbenzoyl-CoA <=> 1,4-Dihydroxy-2-naphthoyl-CoA + H2O (R07263, EC 4.1.3.36). Catalysed by naphthoate synthase: YBT1520_25620.
7. 1,4-Dihydroxy-2-naphthoyl-CoA <=> 1,4-Dihydroxy-2-naphthoate. 1,4-Dihydroxy-2-naphthoyl-CoA + H2O <=> 1,4-Dihydroxy-2-naphthoate + CoA (R07262, EC 3.1.2.28). Catalysed by 1,4-dihydroxy-2-naphthoyl-CoA hydrolase: YBT1520_25835.
8. 1,4-Dihydroxy-2-naphthoate + all-trans-Polyprenyl diphosphate <=> Demethylmenaquinol. all-trans-Polyprenyl diphosphate + 1,4-Dihydroxy-2-naphthoate <=> Demethylmenaquinol + Diphosphate + CO2 (R10757, EC 2.5.1.74). Catalysed by 1,4-dihydroxy-2-naphthoate polyprenyltransferase: YBT1520_13805, YBT1520_25645.
9. Demethylmenaquinol <=> Menaquinol. Demethylmenaquinol + S-Adenosyl-L-methionine <=> Menaquinol + S-Adenosyl-L-homocysteine (R09736, EC 2.1.1.163). Catalysed by demethylmenaquinone methyltransferase / 2-methoxy-6-polyprenyl-1,4-benzoquinol methylase: ubiE (YBT1520_08670).

[C5 isoprenoid biosynthesis, non-mevalonate pathway (module M00096, complete in this genome)]
1. D-Glyceraldehyde 3-phosphate + Pyruvate <=> 1-Deoxy-D-xylulose 5-phosphate. Pyruvate + D-Glyceraldehyde 3-phosphate <=> 1-Deoxy-D-xylulose 5-phosphate + CO2 (R05636, EC 2.2.1.7). Catalysed by 1-deoxy-D-xylulose-5-phosphate synthase: YBT1520_22215.
2. 1-Deoxy-D-xylulose 5-phosphate <=> 2-C-Methyl-D-erythritol 4-phosphate. 2-C-Methyl-D-erythritol 4-phosphate + NADP+ <=> 1-Deoxy-D-xylulose 5-phosphate + NADPH + H+ (R05688, EC 1.1.1.267). Catalysed by 1-deoxy-D-xylulose-5-phosphate reductoisomerase: YBT1520_17745, YBT1520_20290.
3. 2-C-Methyl-D-erythritol 4-phosphate <=> 4-(Cytidine 5'-diphospho)-2-C-methyl-D-erythritol. 2-C-Methyl-D-erythritol 4-phosphate + CTP <=> 4-(Cytidine 5'-diphospho)-2-C-methyl-D-erythritol + Diphosphate (R05633, EC 2.7.7.60). Catalysed by 2-C-methyl-D-erythritol 4-phosphate cytidylyltransferase: ispD (YBT1520_00400).
4. 4-(Cytidine 5'-diphospho)-2-C-methyl-D-erythritol <=> 2-Phospho-4-(cytidine 5'-diphospho)-2-C-methyl-D-erythritol. 4-(Cytidine 5'-diphospho)-2-C-methyl-D-erythritol + ATP <=> 2-Phospho-4-(cytidine 5'-diphospho)-2-C-methyl-D-erythritol + ADP (R05634, EC 2.7.1.148). Catalysed by 4-diphosphocytidyl-2-C-methyl-D-erythritol kinase: ipk (YBT1520_00200).
5. 2-Phospho-4-(cytidine 5'-diphospho)-2-C-methyl-D-erythritol <=> 2-C-Methyl-D-erythritol 2,4-cyclodiphosphate. 2-Phospho-4-(cytidine 5'-diphospho)-2-C-methyl-D-erythritol <=> 2-C-Methyl-D-erythritol 2,4-cyclodiphosphate + CMP (R05637, EC 4.6.1.12). Catalysed by 2-C-methyl-D-erythritol 2,4-cyclodiphosphate synthase: ispF (YBT1520_00405).
6. 2-C-Methyl-D-erythritol 2,4-cyclodiphosphate <=> 1-Hydroxy-2-methyl-2-butenyl 4-diphosphate. 2-C-Methyl-D-erythritol 2,4-cyclodiphosphate + 2 Reduced ferredoxin <=> 1-Hydroxy-2-methyl-2-butenyl 4-diphosphate + H2O + 2 Oxidized ferredoxin (R08689, EC 1.17.7.1). Catalysed by (E)-4-hydroxy-3-methylbut-2-enyl-diphosphate synthase: ispG (YBT1520_22735). Alternatively: 1-Hydroxy-2-methyl-2-butenyl 4-diphosphate + H2O + Oxidized flavodoxin <=> 2-C-Methyl-D-erythritol 2,4-cyclodiphosphate + Reduced flavodoxin (R10859, EC 1.17.7.3). Catalysed by (E)-4-hydroxy-3-methylbut-2-enyl-diphosphate synthase: ispG.
7. 1-Hydroxy-2-methyl-2-butenyl 4-diphosphate <=> Isopentenyl diphosphate. 1-Hydroxy-2-methyl-2-butenyl 4-diphosphate + 2 Reduced ferredoxin + 2 H+ <=> Isopentenyl diphosphate + 2 Oxidized ferredoxin + H2O (R05884, EC 1.17.7.4). Catalysed by 4-hydroxy-3-methylbut-2-en-1-yl diphosphate reductase: ispH (YBT1520_22785).
8. Isopentenyl diphosphate <=> Dimethylallyl diphosphate (R01123, EC 5.3.3.2). Catalysed by isopentenyl-diphosphate Delta-isomerase: YBT1520_08600.

[Deoxyribonucleotide biosynthesis, ADP/GDP/CDP/UDP => dATP/dGTP/dCTP/dUTP (module M00053, complete in this genome)]
1. ADP <=> dADP. dADP + Thioredoxin disulfide + H2O <=> Thioredoxin + ADP (R02017, EC 1.17.4.1). Catalysed by ribonucleoside-diphosphate reductase alpha chain: YBT1520_07865; ribonucleoside-diphosphate reductase beta chain: nrdF (YBT1520_07870).
2. dADP <=> dATP. ATP + dADP <=> ADP + dATP (R01137, EC 2.7.4.6). Catalysed by nucleoside-diphosphate kinase: ndk (YBT1520_08680).
3. New starting compound: GDP <=> dGDP. dGDP + Thioredoxin disulfide + H2O <=> GDP + Thioredoxin (R02019, EC 1.17.4.1). Catalysed by ribonucleoside-diphosphate reductase alpha chain: YBT1520_07865; ribonucleoside-diphosphate reductase beta chain: nrdF.
4. dGDP <=> dGTP. ATP + dGDP <=> ADP + dGTP (R01857, EC 2.7.4.6). Catalysed by nucleoside-diphosphate kinase: ndk.
5. New starting compound: CDP <=> dCDP. dCDP + Thioredoxin disulfide + H2O <=> Thioredoxin + CDP (R02024, EC 1.17.4.1). Catalysed by ribonucleoside-diphosphate reductase alpha chain: YBT1520_07865; ribonucleoside-diphosphate reductase beta chain: nrdF.
6. dCDP <=> dCTP. ATP + dCDP <=> ADP + dCTP (R02326, EC 2.7.4.6). Catalysed by nucleoside-diphosphate kinase: ndk.
7. New starting compound: UDP <=> dUDP. dUDP + Thioredoxin disulfide + H2O <=> Thioredoxin + UDP (R02018, EC 1.17.4.1). Catalysed by ribonucleoside-diphosphate reductase alpha chain: YBT1520_07865; ribonucleoside-diphosphate reductase beta chain: nrdF.
8. dUDP <=> dUTP. ATP + dUDP <=> ADP + dUTP (R02331, EC 2.7.4.6). Catalysed by nucleoside-diphosphate kinase: ndk.

[Gluconeogenesis, oxaloacetate => fructose-6P (module M00003, complete in this genome)]
1. Oxaloacetate <=> Phosphoenolpyruvate. ATP + Oxaloacetate <=> ADP + Phosphoenolpyruvate + CO2 (R00341, EC 4.1.1.49). Catalysed by phosphoenolpyruvate carboxykinase (ATP): YBT1520_25160.
2. Phosphoenolpyruvate <=> 2-Phospho-D-glycerate. Reaction R00658 (eno), as in step 9 of module M00001.
3. 2-Phospho-D-glycerate <=> 3-Phospho-D-glycerate. Reaction R01518 (YBT1520_09615, YBT1520_11170, gpmA, YBT1520_19920, YBT1520_26450, YBT1520_27120), as in step 8 of module M00001.
4. 3-Phospho-D-glycerate <=> 3-Phospho-D-glyceroyl phosphate. Reaction R01512 (pgk), as in step 7 of module M00001.
5. 3-Phospho-D-glyceroyl phosphate <=> D-Glyceraldehyde 3-phosphate. Reaction R01061 (YBT1520_27135), as in step 6 of module M00001.
6. D-Glyceraldehyde 3-phosphate <=> Glycerone phosphate. Reaction R01015 (tpiA), as in step 5 of module M00001.
7. Glycerone phosphate + D-Glyceraldehyde 3-phosphate <=> D-Fructose 1,6-bisphosphate. Reaction R01068 (YBT1520_28445), as in step 4 of module M00001.
8. D-Fructose 1,6-bisphosphate <=> D-Fructose 6-phosphate. D-Fructose 1,6-bisphosphate + H2O <=> D-Fructose 6-phosphate + Orthophosphate (R00762, EC 3.1.3.11). Catalysed by fructose-1,6-bisphosphatase II: YBT1520_26410, glpX (YBT1520_28430).

[PreQ1 biosynthesis, GTP => 7-Aminomethyl-7-deazaguanine (module M00988, complete in this genome)]
1. GTP <=> Formamidopyrimidine nucleoside triphosphate. Reaction R00428 (folE), as in step 1 of module M00126.
2. Formamidopyrimidine nucleoside triphosphate <=> 2,5-Diaminopyrimidine nucleoside triphosphate. Reaction R05046 (folE), as in step 2 of module M00126.
3. 2,5-Diaminopyrimidine nucleoside triphosphate <=> 2,5-Diamino-6-(5'-triphosphoryl-3',4'-trihydroxy-2'-oxopentyl)-amino-4-oxopyrimidine. Reaction R05048 (folE), as in step 3 of module M00126.
4. 2,5-Diamino-6-(5'-triphosphoryl-3',4'-trihydroxy-2'-oxopentyl)-amino-4-oxopyrimidine <=> 7,8-Dihydroneopterin 3'-triphosphate. Reaction R04639 (folE), as in step 4 of module M00126.
5. 7,8-Dihydroneopterin 3'-triphosphate <=> 6-Carboxy-5,6,7,8-tetrahydropterin. 7,8-Dihydroneopterin 3'-triphosphate + H2O <=> 6-Carboxy-5,6,7,8-tetrahydropterin + Acetaldehyde + Triphosphate (R09959, EC 4.1.2.50). Catalysed by 6-pyruvoyltetrahydropterin/6-carboxytetrahydropterin synthase: YBT1520_07815.
6. 6-Carboxy-5,6,7,8-tetrahydropterin <=> 7-Carboxy-7-carbaguanine. 6-Carboxy-5,6,7,8-tetrahydropterin <=> 7-Carboxy-7-carbaguanine + Ammonia (R10002, EC 4.3.99.3). Catalysed by 7-carboxy-7-deazaguanine synthase: YBT1520_07820.
7. 7-Carboxy-7-carbaguanine <=> 7-Cyano-7-carbaguanine. 2 ATP + Ammonia + 7-Carboxy-7-carbaguanine <=> 2 AMP + 2 Diphosphate + 7-Cyano-7-carbaguanine (R09978, EC 6.3.4.20). Catalysed by 7-cyano-7-deazaguanine synthase: YBT1520_07810.
8. 7-Cyano-7-carbaguanine <=> 7-Aminomethyl-7-carbaguanine. 7-Aminomethyl-7-carbaguanine + 2 NADP+ <=> 7-Cyano-7-carbaguanine + 2 NADPH + 2 H+ (R07605, EC 1.7.1.13). Catalysed by 7-cyano-7-deazaguanine reductase: YBT1520_07825.

[Histidine biosynthesis, PRPP => histidine (module M00026, complete in this genome)]
1. 5-Phospho-alpha-D-ribose 1-diphosphate <=> 1-(5-Phospho-D-ribosyl)-ATP. 1-(5-Phospho-D-ribosyl)-ATP + Diphosphate <=> ATP + 5-Phospho-alpha-D-ribose 1-diphosphate (R01071, EC 2.4.2.17). Catalysed by ATP phosphoribosyltransferase: hisG (YBT1520_08120); ATP phosphoribosyltransferase regulatory subunit: hisZ (YBT1520_08115).
2. 1-(5-Phospho-D-ribosyl)-ATP <=> Phosphoribosyl-AMP. 1-(5-Phospho-D-ribosyl)-ATP + H2O <=> Phosphoribosyl-AMP + Diphosphate (R04035, EC 3.6.1.31). Catalysed by phosphoribosyl-ATP pyrophosphohydrolase: hisE (YBT1520_08155).
3. Phosphoribosyl-AMP <=> 5-(5-Phospho-D-ribosylaminoformimino)-1-(5-phosphoribosyl)-imidazole-4-carboxamide. Phosphoribosyl-AMP + H2O <=> 5-(5-Phospho-D-ribosylaminoformimino)-1-(5-phosphoribosyl)-imidazole-4-carboxamide (R04037, EC 3.5.4.19). Catalysed by phosphoribosyl-AMP cyclohydrolase: hisI (YBT1520_08150).
4. 5-(5-Phospho-D-ribosylaminoformimino)-1-(5-phosphoribosyl)-imidazole-4-carboxamide <=> N-(5'-Phospho-D-1'-ribulosylformimino)-5-amino-1-(5''-phospho-D-ribosyl)-4-imidazolecarboxamide. Reaction R04640.
5. N-(5'-Phospho-D-1'-ribulosylformimino)-5-amino-1-(5''-phospho-D-ribosyl)-4-imidazolecarboxamide <=> D-erythro-1-(Imidazol-4-yl)glycerol 3-phosphate. N-(5'-Phospho-D-1'-ribulosylformimino)-5-amino-1-(5''-phospho-D-ribosyl)-4-imidazolecarboxamide + L-Glutamine <=> D-erythro-1-(Imidazol-4-yl)glycerol 3-phosphate + 1-(5'-Phosphoribosyl)-5-amino-4-imidazolecarboxamide + L-Glutamate (R04558, EC 4.3.2.10). Catalysed by imidazole glycerol-phosphate synthase subunit HisH: hisH (YBT1520_08135).
6. D-erythro-1-(Imidazol-4-yl)glycerol 3-phosphate <=> 3-(Imidazol-4-yl)-2-oxopropyl phosphate. D-erythro-1-(Imidazol-4-yl)glycerol 3-phosphate <=> 3-(Imidazol-4-yl)-2-oxopropyl phosphate + H2O (R03457, EC 4.2.1.19). Catalysed by imidazoleglycerol-phosphate dehydratase: hisB (YBT1520_08130).
